# Chorismate Biosynthesis (SMP0399870)

Organism: Schlesneria paludicola DSM 18645
Category: Metabolite Pathway / Metabolic
Propagated by homology from SMP0000836

## Summary
Chorismate is an intermediate in tyrosine, phenylalanine and tryptophan synthesis and a precursor for folic acid, ubiquinone, enterochelin and menaquinone. Three enzymes catalyze the first step in chorismate biosynthesis. Synthesis may be reduced by feedback inhibition of tyrosine, phenylalanine and tryptophan to the enzymes. The biosynthesis of chorismate starts with D-Erythrose-4-phosphate getting transformed into 3-deoxy-D-arabino-heptulosonate-7-phosphate through a phospho-2-dehydro-3-deoxyheptonate aldolase. This is followed by a 3-dehydroquinate synthase converting the 3-deoxy-D-arabino-heptulosonate-7-phosphate into a 3-dehydroquinate which in turn is conveted to 3-dehydroshikimate through a 3-dehydroquinate dehydratase. At this point 3-dehydroshikimate can be turned into Shikimic acid through 2 different reactions involving Quinate/shikimate dehydrogenase and shikimate dehydrogenase 2. Shikimic acid is phosphorylated by Shikimate kinase 2 into shikimate 3-phosphate. Shikimate 3- phophate and a phosphoenolpyruvic acid are then joined through a 3-phosphoshikimate 1-carboxyvinyltransferase to produce a 5-enoylpyruvyl-shikimate 3-phosphate while releasing a phosphate. This in turn produces our final product Chorismate through a chorismate synthase.